Path2Models BMID000000140870: Synthesis and degradation of ketone bodies
Organism: Yersinia pestis (strain D106004)
1 reaction and 1 gene.
The model assigns no subsystems; reactions are grouped by the KEGG pathway of their KEGG reaction, so a group may be only a fragment of its pathway. Arrows are two-way because the pipeline did not curate directions.

1. acetyl-CoA:acetoacetyl-CoA C-acetyltransferase (thioester-hydrolysing, carboxymethyl-forming) (MNXR2982_i), EC 2.3.3.10, 4.1.3.5
   H(+) + CoA + (3S)-3-hydroxy-3-methylglutaryl-CoA(5-) ⇌ acetoacetyl-CoA(4-) + H2O + acetyl-CoA(4-)  (intracellular)
   Genes: YPD4_1294